One subsystem of Path2Models BMID000000142097, a genome-scale metabolic model of Sulfolobus acidocaldarius N8: 8 reactions and 22 genes.
The model assigns no subsystems; reactions are grouped by the KEGG pathway of their KEGG reaction, so a group may be only a fragment of its pathway. Arrows are two-way because the pipeline did not curate directions.

- H(+) + CoA + (3S)-3-hydroxy-3-methylglutaryl-CoA(5-) ⇌ acetoacetyl-CoA(4-) + H2O + acetyl-CoA(4-) in the intracellular. acetyl-CoA:acetoacetyl-CoA C-acetyltransferase (thioester-hydrolysing, carboxymethyl-forming) (EC 2.3.3.10, 4.1.3.5), encoded by SACN8_RS06515 [SacN8_06645].
- CoA + acetoacetyl-CoA(4-) ⇌ 2 acetyl-CoA(4-) in the intracellular. Acetyl-CoA:acetyl-CoA C-acetyltransferase (EC 2.3.1.16, 2.3.1.9), encoded by SACN8_RS04600 [SacN8_04675] or SACN8_RS05310 [SacN8_05420] or SACN8_RS05345 [SacN8_05455] or SACN8_RS10465 [SacN8_10770] or SACN8_RS10575 [SacN8_10875] or SACN8_RS10580 [SacN8_10880] or SACN8_RS10855 [SacN8_11155].
- succinyl-CoA(5-) ⇌ (R)-methylmalonyl-CoA(5-) in the intracellular. (R)-Methylmalonyl-CoA CoA-carbonylmutase (EC 5.4.99.2), encoded by SACN8_RS00280 [SacN8_00295] or SACN8_RS04415 [SacN8_04480].
- (R)-methylmalonyl-CoA(5-) ⇌ (S)-methylmalonyl-CoA(5-) in the intracellular. Methylmalonyl-CoA epimerase (EC 5.1.99.1), encoded by mce [SacN8_04475].
- 2 H(+) + (S)-3-methyl-2-oxovalerate + Thiamine diphosphate ⇌ CO(2) + 2-Methyl-1-hydroxybutyl-TPP in the intracellular. R07603 (EC 1.2.4.4), encoded by SACN8_RS00645 [SacN8_00645] or SACN8_RS01655 [SacN8_01660].
- H(+) + [Dihydrolipoyllysine-residue (2-methylpropanoyl)transferase] S-(2-methylbutanoyl)dihydrolipoyllysine + Thiamine diphosphate ⇌ 2-Methyl-1-hydroxybutyl-TPP + Enzyme N6-(lipoyl)lysine in the intracellular. R07604 (EC 1.2.4.4), encoded by SACN8_RS00645 [SacN8_00645] or SACN8_RS01655 [SacN8_01660].
- H(+) + NADH(2-) + Enzyme N6-(lipoyl)lysine ⇌ dihydrolipoylprotein + NAD(+) in the intracellular. enzyme N6-(dihydrolipoyl)lysine:NAD+ oxidoreductase (EC 1.8.1.4), encoded by SACN8_RS00645 [SacN8_00645] or SACN8_RS01655 [SacN8_01660] or SACN8_RS01005 [SacN8_01000] or SACN8_RS01010 [SacN8_01005] or SACN8_RS10945 [SacN8_11255] or SACN8_RS10950 [SacN8_11260] or SACN8_RS05190 [SacN8_05290] or SACN8_RS10665 [SacN8_10965] or SACN8_RS10670 [SacN8_10970] or SACN8_RS10675 [SacN8_10975] or porB [SacN8_10980].
- dihydrolipoylprotein + 2-methylbutanoyl-CoA ⇌ CoA + [Dihydrolipoyllysine-residue (2-methylpropanoyl)transferase] S-(2-methylbutanoyl)dihydrolipoyllysine in the intracellular. (S)-2-methylbutanoyl-CoA:enzyme N6-(dihydrolipoyl)lysine S-(2-methylbutanoyl)transferase (EC 2.3.1.168), encoded by SACN8_RS00645 [SacN8_00645] or SACN8_RS01655 [SacN8_01660].

Genes: SACN8_RS00645, SACN8_RS01655, SACN8_RS01005, SACN8_RS01010, SACN8_RS10945, SACN8_RS10950, SACN8_RS05190, SACN8_RS10665, SACN8_RS10670, SACN8_RS10675, porB, SACN8_RS04600, SACN8_RS05310, SACN8_RS05345, SACN8_RS10465, SACN8_RS10575, SACN8_RS10580, SACN8_RS10855, SACN8_RS06515, SACN8_RS00280, SACN8_RS04415, mce

Subsystem: Valine, leucine and isoleucine degradation